No description (dengxiao01/model_contorl): Purine metabolism
Organism: Methanosarcina barkeri str. Fusaro
4 reactions and 4 genes.
The model file names no subsystems; reactions are grouped by the subsystem or pathway that their identifiers have in BiGG, VMH, KEGG or MetaCyc, so a group may be only a fragment of its pathway.

- a ribonucleoside + phosphate <=> a ribonucleoside 5'-phosphate + H2O in the generic compartment 1. mnxr115623 (EC 3.1.3.5), encoded by surE;Mbar_A1192. Rhea 12484, 12485; MetaNetX MNXR115623.
- GMP + diphosphate <=> 5-phospho-alpha-D-ribose 1-diphosphate + guanine in the generic compartment 1. mnxr145113 (EC 2.4.2.22, 2.4.2.7, 2.4.2.8), encoded by hpt;Mbar_A1633. Rhea 25424, 25425; KEGG R01229; MetaNetX MNXR145113.
- 5-amino-1-(5-phospho-beta-D-ribosyl)imidazole-4-carboxamide + formate + ATP <=> 5-formamido-1-(5-phospho-D-ribosyl)imidazole-4-carboxamide + ADP + phosphate in the generic compartment 1. mnxr190628 (EC 6.3.4.-, 6.3.4.23), encoded by purP;Mbar_A1334. Rhea 24836, 24837; KEGG R06975; MetaNetX MNXR190628.
- (2S)-2-[5-amino-1-(5-phospho-beta-D-ribosyl)imidazole-4-carboxamido]succinate + 2 H(+) + ADP + phosphate <=> L-aspartate + ATP + 5-amino-1-(5-phospho-D-ribosyl)imidazole-4-carboxylate in the generic compartment 1. mnxr192576 (EC 6.3.2.6), encoded by purC;Mbar_A0531. Rhea 22628, 22629; KEGG R04591; MetaNetX MNXR192576.